One subsystem of SalbSEED (Salb-GEM), a genome-scale metabolic model of Streptomyces albus J1074: 6 reactions and 18 genes.
The model file names no subsystems; reactions are grouped by the subsystem or pathway that their identifiers have in BiGG, VMH, KEGG or MetaCyc, so a group may be only a fragment of its pathway.

reaction | equation | compartment | EC | gene rule | PMID
gamma-L-Glutamyl-L-cysteinyl-glycine:spermidine amidase | H2O + Glutathionylspermidine ⇌ GSH + Spermidine | cytosol_0 | 3.5.1.-, 3.5.1.78 | XNR_4068 | -
Glutathione:hydrogen-peroxide oxidoreductase | H2O2 + 2 GSH → 2 H2O + Oxidized glutathione | cytosol_0 | 1.11.1.9 | XNR_0722 or XNR_0722 | -
Thiosulfate:thiol sulfurtransferase | 2 GSH + H2S2O3 ⇌ H+ + Sulfite + Oxidized glutathione + H2S | cytosol_0 | 2.8.1.3 | XNR_1347 or XNR_4734 or XNR_0586 or XNR_4723 or XNR_4956 or XNR_4435 | -
glutathione gamma glutamylaminopeptidase c | H2O + GSH ⇌ L-Glutamate + Cys-Gly | cytosol_0 | 2.3.2.2, 3.4.19.13 | XNR_0492 or XNR_0482 | -
L-Glutamate:L-cysteine gamma-ligase (ADP-forming) | ATP + L-Glutamate + L-Cysteine → ADP + Phosphate + H+ + gamma-Glutamylcysteine | cytosol_0 | 6.3.2.2 | XNR_5672 | -
L cysteinylglycine dipeptidase c | H2O + Cys-Gly ⇌ Glycine + L-Cysteine | cytosol_0 | 3.4.11.1, 3.4.11.2, 3.4.11.23 | (XNR_4618 or XNR_2203 or XNR_3751) or XNR_4703 or (XNR_4863 or XNR_4308 or XNR_4303) | -

Subsystem: Glutathione metabolism